One subsystem of . (ModelSEED/MicrobiomeNotebooks), a genome-scale metabolic model of [Clostridium] leptum DSM 753: 5 reactions and 8 genes.
The model file names no subsystems; reactions are grouped by the subsystem or pathway that their identifiers have in BiGG, VMH, KEGG or MetaCyc, so a group may be only a fragment of its pathway.

1. (S)-Malate:NADP+ oxidoreductase(oxaloacetate-decarboxylating), EC 1.1.1.40
   NADP + L-Malate → NADPH + CO2 + Pyruvate  (cytosol)
   Genes: OMPHBF_06010

2. ATP:pyruvate,phosphate phosphotransferase, EC 2.7.9.1
   ATP + Phosphate + Pyruvate → PPi + AMP + Phosphoenolpyruvate + 2 H+  (cytosol)
   Genes: OMPHBF_01105

3. phosphate:oxaloacetate carboxy-lyase (adding phosphate;phosphoenolpyruvate-forming), EC 4.1.1.31
   H2O + CO2 + Phosphoenolpyruvate → Phosphate + Oxaloacetate + H+  (cytosol)

4. oxaloacetate carboxy-lyase (pyruvate-forming), EC 1.1.1.38, 1.1.1.40, 4.1.1.112
   Oxaloacetate + H+ → CO2 + Pyruvate  (cytosol)
   Genes: OMPHBF_10845 and OMPHBF_02280

5. Acetyl-CoA:formate C-acetyltransferase, EC 2.3.1.54
   CoA + Pyruvate → Acetyl-CoA + Formate  (cytosol)
   Genes: OMPHBF_04650 or OMPHBF_05960 or OMPHBF_06405 or OMPHBF_11255

Subsystem: Pyruvate metabolism